One subsystem of 1262779.0 (lanl/friendlyNets), a genome-scale metabolic model of Clostridium sp. CAG:217: 3 reactions.
The model file names no subsystems; reactions are grouped by the subsystem or pathway that their identifiers have in BiGG, VMH, KEGG or MetaCyc, so a group may be only a fragment of its pathway.

- DIHYDROLIPOYL-GCVH + NAD -> PROTEIN-LIPOYLLYSINE + NADH + H+ in the cytosol. RXN-8629 (EC 1.8.1.4), no gene assigned.
- Glycine + H+ + PROTEIN-LIPOYLLYSINE -> CO2 + AMINOMETHYLDIHYDROLIPOYL-GCVH in the cytosol. glycine:H-protein-lipoyllysine oxidoreductase (decarboxylating, acceptor-amino-methylating) (EC 1.4.4.2), no gene assigned.
- AMINOMETHYLDIHYDROLIPOYL-GCVH + Tetrahydrofolate -> NH3 + 5-10-Methylenetetrahydrofolate + DIHYDROLIPOYL-GCVH in the cytosol. [protein]-8-S-aminomethyldihydrolipoyllysine:tetrahydrofolate aminomethyltransferase (ammonia-forming) (EC 2.1.2.10), no gene assigned.

Subsystem: glycine biosynthesis II